Organism: Mus musculus
Category: Metabolic
Propagated by homology from PW044175

Reactions among these elements:
1. Dihydroxyacetone phosphate + NADH => Glycerol 3-phosphate + NAD; catalyst: Glycerol-3-phosphate dehydrogenase [NAD(+)], cytoplasmic (Gpd1)
2. Isotetracosanoyl-CoA + Glycerol 3-phosphate => Coenzyme A + LysoPA(i-24:0/0:0); catalyst: Glycerol-3-phosphate acyltransferase (Gpam)
3. LysoPA(i-24:0/0:0) + Isodocosanoyl-CoA => Coenzyme A + PA(i-24:0/i-22:0); catalyst: 1-Acyl-sn-glycerol-3-phosphate acyltransferase
4. PA(i-24:0/i-22:0) + Water => DG(i-24:0/i-22:0/0:0) + Phosphate; catalyst: Phosphatidate phosphatase
5. DG(i-24:0/i-22:0/0:0) + Nonadecanoyl-CoA => TG(i-24:0/i-22:0/19:0) + Coenzyme A; catalyst: Diacylglycerol O-acyltransferase

Proteins:
Glycerol-3-phosphate dehydrogenase [NAD(+)], cytoplasmic (Gpd1, P13707)

Metabolites:
Coenzyme A; DG(i-24:0/i-22:0/0:0); Dihydroxyacetone phosphate; Glycerol 3-phosphate; Hydrogen Ion; Isodocosanoyl-CoA; Isotetracosanoyl-CoA; LysoPA(i-24:0/0:0); NAD; NADH; Nonadecanoyl-CoA; PA(i-24:0/i-22:0); Phosphate; TG(i-24:0/i-22:0/19:0); Water

Summary:
A triglyceride (TG, triacylglycerol, TAG, or triacylglyceride) is an ester derived from glycerol and three fatty acids. Triglycerides are the main constituents of body fat in humans and other animals, as well as vegetable fat. They are also present in the blood to enable the bidirectional transference of adipose fat and blood glucose from the liver, and are a major component of human skin oils. (Wikipedia) De novo biosynthesis of triglycerides is also known as the phosphatidic acid pathway, and it is mainly associated with the liver and adipose tissue. All membrane-localized enzymes are coloured dark green in the image. First, dihydroxyacetone phosphate (or glycerone phosphate) from glycolysis is used by the cytosolic enzyme glycerol-3-phosphate dehydrogenase [NAD(+)] to synthesize sn-glycerol 3-phosphate. Second, the mitochondrial outer membrane enzyme glycerol-3-phosphate acyltransferase esterifies an acyl-group to the sn-1 position of sn-glycerol 3-phosphate to form 1-acyl-sn-glycerol 3-phosphate (lysophosphatidic acid or LPA). The next three steps are localized to the endoplasmic reticulum membrane. The enzyme 1-acyl-sn-glycerol-3-phosphate acyltransferase converts LPA into phosphatidic acid (1,2-diacyl-sn-glycerol 3-phosphate) by esterifying an acyl-group to the sn-2 position of the glycerol backbone. Next, magnesium-dependent phosphatidate phosphatase catalyzes the conversion of phosphatidic acid into diacylglycerol. Last, the enzyme diacylglycerol O-acyltransferase synthesizes triacylglycerol from diacylglycerol and a fatty acyl-CoA.

Pathway: De Novo Triacylglycerol Biosynthesis TG(i-24:0/i-22:0/19:0) (PW151764)